blankName (bsc-life/mteapy): Leukotriene metabolism (part 2 of 2)
Organism: Homo sapiens
170 reactions and 202 genes.

89. MAR01150
   5-oxo-6-trans-LTB4 + H+ + NADPH ⇌ 6,7-dihydro-5-oxo-LTB4 + NADP+  (mitochondria)
   Genes: CYP3A43 or CYP2D6 or CYP3A5 or CYP2C18 or CYP2E1 or CYP2J2 or CYP19A1 or CYP1B1 or CYP2C9 or CYP2C8 or CYP1A1 or CYP1A2 or CYP4B1 or CYP2U1 or CYP3A4 or CYP3A7 or CYP2S1 or CYP4F11 or CYP4Z1 or CYP4F12 or CYP4X1 or CYP4F8 or CYP2B6 or CYP2F1 or CYP2A13 or CYP2A7 or CYP2A6

90. MAR01154, EC 1.14.14.1
   6,7-dihydro-5-oxo-LTB4 + H+ + NADPH ⇌ 6,7-dihydro-LTB4 + NADP+  (mitochondria)
   Genes: CYP3A43 or CYP2D6 or CYP3A5 or CYP2C18 or CYP2E1 or CYP2J2 or CYP19A1 or CYP1B1 or CYP2C9 or CYP2C8 or CYP1A1 or CYP1A2 or CYP4B1 or CYP2U1 or CYP3A4 or CYP3A7 or CYP2C19 or CYP2S1 or CYP4F11 or CYP4Z1 or CYP4F12 or CYP4X1 or CYP4F8 or CYP2B6 or CYP2F1 or CYP2A13 or CYP2A7 or CYP2A6
   Evidence: PMID 9694844

91. MAR01158, EC 6.2.1.3
   6,7-dihydro-5-oxo-LTB4 + ATP + CoA → 5-oxo-12(R)-hydroxy-eicosa-(8E,10E,14Z)-trienoyl-CoA + AMP + PPi  (mitochondria)
   Genes: ACSL4 or ACSBG1 or ACSL3 or ACSBG2 or SLC27A2 or ACSL1 or ACSL6 or ACSL5
   Evidence: PMID 9784915

92. MAR01161, EC 1.3.3.6
   5-oxo-12(R)-hydroxy-eicosa-(8E,10E,14Z)-trienoyl-CoA + O2 → 5-oxo-12(R)-hydroxy-eicosa-(2E,8E,10E,14Z)-tetraenoyl-CoA + H2O2  (mitochondria)
   Genes: ACOX3 or ACOX1
   Evidence: PMID 7649996

93. MAR01163, EC 4.2.1.17
   5-oxo-12(R)-hydroxy-eicosa-(2E,8E,10E,14Z)-tetraenoyl-CoA + H2O → 3(S),12(R)-dihydroxy-5-oxo-eicosa-(8E,10E,14Z)-trienoyl-CoA  (mitochondria)
   Genes: HADHA and EHHADH and ECHS1
   Evidence: PMID 7649996

94. MAR01165, EC 1.1.1.35, 1.1.1.211
   3(S),12(R)-dihydroxy-5-oxo-eicosa-(8E,10E,14Z)-trienoyl-CoA + NAD+ → 3,5-dioxo-12(R)-hydroxy-eicosa-(8E,10E,14Z)-trienoyl-CoA + H+ + NADH  (mitochondria)
   Genes: HSD17B10 and HADHA and HADH
   Evidence: PMID 7649996

95. MAR01167, EC 2.3.1.16, 1.1.1.211
   3,5-dioxo-12(R)-hydroxy-eicosa-(8E,10E,14Z)-trienoyl-CoA + CoA → 3-oxo-10(R)-hydroxy-octadeca-(6E,8E,12Z)-trienoyl-CoA + acetyl-CoA  (mitochondria)
   Genes: HADHA and HADHB and ACAA2
   Evidence: PMID 7649996

96. MAR01170, EC 3.1.2.2
   3-oxo-10(R)-hydroxy-octadeca-(6E,8E,12Z)-trienoyl-CoA + H2O → 3-oxo-10(R)-hydroxy-octadeca-(6E,8E,12Z)-trienoate + CoA + H+  (mitochondria)
   Genes: ACOT7 or ACOT2 or BAAT or ACOT4 or ACOT1 or ACOT6
   Evidence: PMID 11673457

97. MAR01151
   5-oxo-6-trans-LTB4 + H+ + NADPH ⇌ 6,7-dihydro-5-oxo-LTB4 + NADP+  (endoplasmic reticulum)
   Genes: CYP3A43 or CYP2D6 or CYP3A5 or CYP2C18 or CYP2E1 or CYP2J2 or CYP19A1 or CYP1B1 or CYP2C9 or CYP2C8 or CYP1A1 or CYP1A2 or CYP4B1 or CYP2U1 or CYP3A4 or CYP3A7 or CYP2S1 or CYP4F11 or CYP4Z1 or CYP4F12 or CYP4X1 or CYP4F8 or CYP2B6 or CYP2F1 or CYP2A13 or CYP2A7 or CYP2A6

98. MAR01155, EC 1.14.14.1
   6,7-dihydro-5-oxo-LTB4 + H+ + NADPH ⇌ 6,7-dihydro-LTB4 + NADP+  (endoplasmic reticulum)
   Genes: CYP3A43 or CYP2D6 or CYP3A5 or CYP2C18 or CYP2E1 or CYP2J2 or CYP19A1 or CYP1B1 or CYP2C9 or CYP2C8 or CYP1A1 or CYP1A2 or CYP4B1 or CYP2U1 or CYP3A4 or CYP3A7 or CYP2C19 or CYP2S1 or CYP4F11 or CYP4Z1 or CYP4F12 or CYP4X1 or CYP4F8 or CYP2B6 or CYP2F1 or CYP2A13 or CYP2A7 or CYP2A6
   Evidence: PMID 9694844

99. MAR01159, EC 6.2.1.3
   6,7-dihydro-5-oxo-LTB4 + ATP + CoA → 5-oxo-12(R)-hydroxy-eicosa-(8E,10E,14Z)-trienoyl-CoA + AMP + PPi  (endoplasmic reticulum)
   Genes: ACSL4 or ACSBG1 or ACSL3 or ACSBG2 or SLC27A2 or ACSL1 or ACSL6 or ACSL5
   Evidence: PMID 9784915

100. MAR01152
   5-oxo-6-trans-LTB4 + H+ + NADPH ⇌ 6,7-dihydro-5-oxo-LTB4 + NADP+  (peroxisome)
   Genes: CYP3A43 or CYP2D6 or CYP3A5 or CYP2C18 or CYP2E1 or CYP2J2 or CYP19A1 or CYP1B1 or CYP2C9 or CYP2C8 or CYP1A1 or CYP1A2 or CYP4B1 or CYP2U1 or CYP3A4 or CYP3A7 or CYP2S1 or CYP4F11 or CYP4Z1 or CYP4F12 or CYP4X1 or CYP4F8 or CYP2B6 or CYP2F1 or CYP2A13 or CYP2A7 or CYP2A6

101. MAR01156, EC 1.14.14.1
   6,7-dihydro-5-oxo-LTB4 + H+ + NADPH ⇌ 6,7-dihydro-LTB4 + NADP+  (peroxisome)
   Genes: CYP3A43 or CYP2D6 or CYP3A5 or CYP2C18 or CYP2E1 or CYP2J2 or CYP19A1 or CYP1B1 or CYP2C9 or CYP2C8 or CYP1A1 or CYP1A2 or CYP4B1 or CYP2U1 or CYP3A4 or CYP3A7 or CYP2C19 or CYP2S1 or CYP4F11 or CYP4Z1 or CYP4F12 or CYP4X1 or CYP4F8 or CYP2B6 or CYP2F1 or CYP2A13 or CYP2A7 or CYP2A6
   Evidence: PMID 9694844

102. MAR01160, EC 6.2.1.3
   6,7-dihydro-5-oxo-LTB4 + ATP + CoA → 5-oxo-12(R)-hydroxy-eicosa-(8E,10E,14Z)-trienoyl-CoA + AMP + PPi  (peroxisome)
   Genes: ACSL4 or ACSBG1 or ACSL3 or ACSBG2 or SLC27A2 or ACSL1 or ACSL6 or ACSL5
   Evidence: PMID 9784915

103. MAR01162, EC 1.3.3.6
   5-oxo-12(R)-hydroxy-eicosa-(8E,10E,14Z)-trienoyl-CoA + O2 → 5-oxo-12(R)-hydroxy-eicosa-(2E,8E,10E,14Z)-tetraenoyl-CoA + H2O2  (peroxisome)
   Genes: ACOX3 or ACOX1
   Evidence: PMID 7649996

104. MAR01164, EC 4.2.1.17
   5-oxo-12(R)-hydroxy-eicosa-(2E,8E,10E,14Z)-tetraenoyl-CoA + H2O → 3(S),12(R)-dihydroxy-5-oxo-eicosa-(8E,10E,14Z)-trienoyl-CoA  (peroxisome)
   Genes: HADHA and EHHADH and ECI1 and ECI2
   Evidence: PMID 7649996

105. MAR01166, EC 1.1.1.35, 1.1.1.211
   3(S),12(R)-dihydroxy-5-oxo-eicosa-(8E,10E,14Z)-trienoyl-CoA + NAD+ → 3,5-dioxo-12(R)-hydroxy-eicosa-(8E,10E,14Z)-trienoyl-CoA + H+ + NADH  (peroxisome)
   Genes: ACAA1 and EHHADH and HSD17B4
   Evidence: PMID 7649996

106. MAR01168, EC 2.3.1.16
   3,5-dioxo-12(R)-hydroxy-eicosa-(8E,10E,14Z)-trienoyl-CoA + CoA → 3-oxo-10(R)-hydroxy-octadeca-(6E,8E,12Z)-trienoyl-CoA + acetyl-CoA  (peroxisome)
   Genes: ACAA1 and MYO5B
   Evidence: PMID 7649996

107. MAR01171, EC 3.1.2.2
   3-oxo-10(R)-hydroxy-octadeca-(6E,8E,12Z)-trienoyl-CoA + H2O → 3-oxo-10(R)-hydroxy-octadeca-(6E,8E,12Z)-trienoate + CoA + H+  (peroxisome)
   Genes: ACOT7 or ACOT2 or BAAT or ACOT4 or ACOT1 or ACOT6
   Evidence: PMID 11673457

108. MAR01186
   5-oxo-(6E)-12-epi-LTB4 ⇌ 5-oxo-12-HETE  (cytosol)
   Evidence: PMID 1326548, 7929234

109. MAR01190, EC 1.1.1.184
   5-oxo-(6E)-12-epi-LTB4 + H+ + NADPH ⇌ 6-trans-12-epi-LTB4 + NADP+  (cytosol)
   Genes: DHRS4 or CBR1 or CBR3
   Evidence: PMID 9694844

110. MAR01191, EC 1.1.1.184
   5-oxo-(6E)-12-epi-LTB4 + H+ + NADPH ⇌ 6-trans-12-epi-LTB4 + NADP+  (mitochondria)
   Genes: DHRS4 or CBR1 or CBR3
   Evidence: PMID 9694844

111. MAR01192, EC 1.1.1.184
   5-oxo-(6E)-12-epi-LTB4 + H+ + NADPH ⇌ 6-trans-12-epi-LTB4 + NADP+  (peroxisome)
   Genes: DHRS4 or CBR1 or CBR3
   Evidence: PMID 9694844

112. MAR01193, EC 1.14.14.1
   5-oxo-(6E)-12-epi-LTB4 + H+ + NADPH ⇌ 6,7-dihydro-5-oxo-12-epi-LTB4 + NADP+  (cytosol)
   Genes: CYP3A43 or CYP2D6 or CYP3A5 or CYP2C18 or CYP2E1 or CYP2J2 or CYP19A1 or CYP1B1 or CYP2C9 or CYP2C8 or CYP1A1 or CYP1A2 or CYP4B1 or CYP2U1 or CYP3A4 or CYP3A7 or CYP2C19 or CYP2S1 or CYP4F11 or CYP4Z1 or CYP4F12 or CYP4X1 or CYP4F8 or CYP2B6 or CYP2F1 or CYP2A13 or CYP2A7 or CYP2A6
   Evidence: PMID 9694844

113. MAR01197
   6,7-dihydro-12-epi-LTB4 + NADP+ ⇌ 6,7-dihydro-5-oxo-12-epi-LTB4 + H+ + NADPH  (cytosol)

114. MAR01200, EC 6.2.1.3
   6,7-dihydro-5-oxo-12-epi-LTB4 + ATP + CoA → 5-oxo-12(S)-hydroxy-eicosa-(8E,10E,14Z)-trienoyl-CoA + AMP + PPi  (cytosol)
   Genes: ACSL4 or ACSBG1 or ACSL3 or ACSBG2 or SLC27A2 or ACSL1 or ACSL6 or ACSL5
   Evidence: PMID 9784915

115. MAR01194, EC 1.14.14.1
   5-oxo-(6E)-12-epi-LTB4 + H+ + NADPH ⇌ 6,7-dihydro-5-oxo-12-epi-LTB4 + NADP+  (mitochondria)
   Genes: CYP3A43 or CYP2D6 or CYP3A5 or CYP2C18 or CYP2E1 or CYP2J2 or CYP19A1 or CYP1B1 or CYP2C9 or CYP2C8 or CYP1A1 or CYP1A2 or CYP4B1 or CYP2U1 or CYP3A4 or CYP3A7 or CYP2C19 or CYP2S1 or CYP4F11 or CYP4Z1 or CYP4F12 or CYP4X1 or CYP4F8 or CYP2B6 or CYP2F1 or CYP2A13 or CYP2A7 or CYP2A6
   Evidence: PMID 9694844

116. MAR01198
   6,7-dihydro-12-epi-LTB4 + NADP+ ⇌ 6,7-dihydro-5-oxo-12-epi-LTB4 + H+ + NADPH  (mitochondria)

117. MAR01201, EC 6.2.1.3
   6,7-dihydro-5-oxo-12-epi-LTB4 + ATP + CoA → 5-oxo-12(S)-hydroxy-eicosa-(8E,10E,14Z)-trienoyl-CoA + AMP + PPi  (mitochondria)
   Genes: ACSL4 or ACSBG1 or ACSL3 or ACSBG2 or SLC27A2 or ACSL1 or ACSL6 or ACSL5
   Evidence: PMID 9784915

118. MAR01204, EC 1.3.3.6
   5-oxo-12(S)-hydroxy-eicosa-(8E,10E,14Z)-trienoyl-CoA + O2 → 5-oxo-12(S)-hydroxy-eicosa-(2E,8E,10E,14Z)-tetraenoyl-CoA + H2O2  (mitochondria)
   Genes: ACOX3 or ACOX1
   Evidence: PMID 7649996

119. MAR01206, EC 4.2.1.17
   5-oxo-12(S)-hydroxy-eicosa-(2E,8E,10E,14Z)-tetraenoyl-CoA + H2O → 3(S),12(S)-dihydroxy-5-oxo-eicosa-(8E,10E,14Z)-trienoyl-CoA  (mitochondria)
   Genes: HADHA and EHHADH and ECHS1
   Evidence: PMID 7649996

120. MAR01208, EC 1.1.1.35, 1.1.1.211
   3(S),12(S)-dihydroxy-5-oxo-eicosa-(8E,10E,14Z)-trienoyl-CoA + NAD+ → 3,5-dioxo-12(S)-hydroxy-eicosa-(8E,10E,14Z)-trienoyl-CoA + H+ + NADH  (mitochondria)
   Genes: HSD17B10 and HADHA and HADH
   Evidence: PMID 7649996

121. MAR01210, EC 2.3.1.16, 1.1.1.211
   3,5-dioxo-12(S)-hydroxy-eicosa-(8E,10E,14Z)-trienoyl-CoA + CoA → 3-oxo-10(S)-hydroxy-octadeca-(6E,8E,12Z)-trienoyl-CoA + acetyl-CoA  (mitochondria)
   Genes: HADHA and HADHB and ACAA2
   Evidence: PMID 7649996

122. MAR01212, EC 3.1.2.2
   3-oxo-10(S)-hydroxy-octadeca-(6E,8E,12Z)-trienoyl-CoA + H2O → 3-oxo-10(S)-hydroxy-octadeca-(6E,8E,12Z)-trienoate + CoA + H+  (mitochondria)
   Genes: ACOT7 or ACOT2 or BAAT or ACOT4 or ACOT1 or ACOT6
   Evidence: PMID 11673457

123. MAR01195, EC 1.14.14.1
   5-oxo-(6E)-12-epi-LTB4 + H+ + NADPH ⇌ 6,7-dihydro-5-oxo-12-epi-LTB4 + NADP+  (endoplasmic reticulum)
   Genes: CYP3A43 or CYP2D6 or CYP3A5 or CYP2C18 or CYP2E1 or CYP2J2 or CYP19A1 or CYP1B1 or CYP2C9 or CYP2C8 or CYP1A1 or CYP1A2 or CYP4B1 or CYP2U1 or CYP3A4 or CYP3A7 or CYP2C19 or CYP2S1 or CYP4F11 or CYP4Z1 or CYP4F12 or CYP4X1 or CYP4F8 or CYP2B6 or CYP2F1 or CYP2A13 or CYP2A7 or CYP2A6
   Evidence: PMID 9694844

124. MAR01202, EC 6.2.1.3
   6,7-dihydro-5-oxo-12-epi-LTB4 + ATP + CoA → 5-oxo-12(S)-hydroxy-eicosa-(8E,10E,14Z)-trienoyl-CoA + AMP + PPi  (endoplasmic reticulum)
   Genes: ACSL4 or ACSBG1 or ACSL3 or ACSBG2 or SLC27A2 or ACSL1 or ACSL6 or ACSL5
   Evidence: PMID 9784915

125. MAR01196, EC 1.14.14.1
   5-oxo-(6E)-12-epi-LTB4 + H+ + NADPH ⇌ 6,7-dihydro-5-oxo-12-epi-LTB4 + NADP+  (peroxisome)
   Genes: CYP3A43 or CYP2D6 or CYP3A5 or CYP2C18 or CYP2E1 or CYP2J2 or CYP19A1 or CYP1B1 or CYP2C9 or CYP2C8 or CYP1A1 or CYP1A2 or CYP4B1 or CYP2U1 or CYP3A4 or CYP3A7 or CYP2C19 or CYP2S1 or CYP4F11 or CYP4Z1 or CYP4F12 or CYP4X1 or CYP4F8 or CYP2B6 or CYP2F1 or CYP2A13 or CYP2A7 or CYP2A6
   Evidence: PMID 9694844

126. MAR01199
   6,7-dihydro-12-epi-LTB4 + NADP+ ⇌ 6,7-dihydro-5-oxo-12-epi-LTB4 + H+ + NADPH  (peroxisome)

127. MAR01203, EC 6.2.1.3
   6,7-dihydro-5-oxo-12-epi-LTB4 + ATP + CoA → 5-oxo-12(S)-hydroxy-eicosa-(8E,10E,14Z)-trienoyl-CoA + AMP + PPi  (peroxisome)
   Genes: ACSL4 or ACSBG1 or ACSL3 or ACSBG2 or SLC27A2 or ACSL1 or ACSL6 or ACSL5
   Evidence: PMID 9784915

128. MAR01205, EC 1.3.3.6
   5-oxo-12(S)-hydroxy-eicosa-(8E,10E,14Z)-trienoyl-CoA + O2 → 5-oxo-12(S)-hydroxy-eicosa-(2E,8E,10E,14Z)-tetraenoyl-CoA + H2O2  (peroxisome)
   Genes: ACOX3 or ACOX1
   Evidence: PMID 7649996

129. MAR01207, EC 4.2.1.17
   5-oxo-12(S)-hydroxy-eicosa-(2E,8E,10E,14Z)-tetraenoyl-CoA + H2O → 3(S),12(S)-dihydroxy-5-oxo-eicosa-(8E,10E,14Z)-trienoyl-CoA  (peroxisome)
   Genes: HADHA and EHHADH and ECI1 and ECI2
   Evidence: PMID 7649996

130. MAR01209, EC 1.1.1.35, 1.1.1.211
   3(S),12(S)-dihydroxy-5-oxo-eicosa-(8E,10E,14Z)-trienoyl-CoA + NAD+ → 3,5-dioxo-12(S)-hydroxy-eicosa-(8E,10E,14Z)-trienoyl-CoA + H+ + NADH  (peroxisome)
   Genes: ACAA1 and EHHADH and HSD17B4
   Evidence: PMID 7649996

131. MAR01211, EC 2.3.1.16
   3,5-dioxo-12(S)-hydroxy-eicosa-(8E,10E,14Z)-trienoyl-CoA + CoA → 3-oxo-10(S)-hydroxy-octadeca-(6E,8E,12Z)-trienoyl-CoA + acetyl-CoA  (peroxisome)
   Genes: ACAA1 and MYO5B
   Evidence: PMID 7649996

132. MAR01213, EC 3.1.2.2
   3-oxo-10(S)-hydroxy-octadeca-(6E,8E,12Z)-trienoyl-CoA + H2O → 3-oxo-10(S)-hydroxy-octadeca-(6E,8E,12Z)-trienoate + CoA + H+  (peroxisome)
   Genes: ACOT7 or ACOT2 or BAAT or ACOT4 or ACOT1 or ACOT6
   Evidence: PMID 11673457

133. MAR01235, EC 1.14.13.30
   10,11-dihydro-LTB4 + H+ + NADPH + O2 → 20-OH-10,11-dihydro-LTB4 + H2O + NADP+  (endoplasmic reticulum)
   Genes: CYP4F11 or CYP4F22 or CYP4F2 or CYP4F8 or CYP4F3
   Evidence: PMID 9862787, 8244977

134. MAR01237, EC 1.14.13.30
   20-OH-10,11-dihydro-LTB4 + H+ + NADPH + O2 → 10,11-dihydro-20-dihydroxy-LTB4 + H2O + NADP+  (endoplasmic reticulum)
   Genes: CYP4F11 or CYP4F22 or CYP4F2 or CYP4F8 or CYP4F3
   Evidence: PMID 9862787, 8244977

135. MAR01239, EC 1.14.13.30
   10,11-dihydro-20-dihydroxy-LTB4 + H+ + NADPH + O2 → 10,11-dihydro-20-trihydroxy-LTB4 + H2O + NADP+  (endoplasmic reticulum)
   Genes: CYP4F11 or CYP4F22 or CYP4F2 or CYP4F8 or CYP4F3
   Evidence: PMID 9862787, 8244977

136. MAR01245, EC 1.1.1.184
   20-COOH-10,11-dihydro-LTB4 + NADP+ → 20-COOH-LTB4 + H+ + NADPH  (mitochondria)
   Genes: DHRS4 or CBR1 or CBR3
   Evidence: PMID 9862787, 8847485

137. MAR01247
   20-COOH-LTB4 + CoA + FAD + H2O + NAD+ → 18-COOH-LTB4 + acetyl-CoA + FADH2 + H+ + NADH  (mitochondria)

138. MAR01249, EC 6.2.1.3
   20-COOH-LTB4 + ATP + CoA → 20-CoA-20-oxo-LTB4 + AMP + PPi  (mitochondria)
   Genes: ACSL4 or ACSBG1 or ACSL3 or ACSBG2 or SLC27A2 or ACSL1 or ACSL6 or ACSL5
   Evidence: PMID 9784915

139. MAR01253, EC 1.3.3.6
   20-CoA-20-oxo-LTB4 + O2 → (18E)-20-oxo-20-CoA-LTB4 + H2O2  (mitochondria)
   Genes: ACOX3 or ACOX1
   Evidence: PMID 12054595

140. MAR01255, EC 4.2.1.17
   (18E)-20-oxo-20-CoA-LTB4 + H2O → 20-CoA-20-oxo-18r-hydroxy-LTB4  (mitochondria)
   Genes: HADHA and EHHADH and ECHS1
   Evidence: PMID 12054595

141. MAR01257, EC 1.1.1.35, 1.1.1.211
   20-CoA-20-oxo-18r-hydroxy-LTB4 + NAD+ → 18,20-dioxo-20-CoA-LTB4 + H+ + NADH  (mitochondria)
   Genes: HSD17B10 and HADHA and HADH
   Evidence: PMID 12054595

142. MAR01259, EC 2.3.1.16, 1.1.1.211
   18,20-dioxo-20-CoA-LTB4 + CoA → 18-CoA-18-oxo-dinor-LTB4 + acetyl-CoA  (mitochondria)
   Genes: HADHA and HADHB and ACAA2
   Evidence: PMID 12054595

143. MAR01261, EC 3.1.2.2
   18-CoA-18-oxo-dinor-LTB4 + H2O → CoA + H+ + omega-carboxy-trinor-LTB4  (mitochondria)
   Genes: ACOT7 or ACOT2 or BAAT or ACOT4 or ACOT1 or ACOT6
   Evidence: PMID 11673457

144. MAR01246, EC 1.1.1.184
   20-COOH-10,11-dihydro-LTB4 + NADP+ → 20-COOH-LTB4 + H+ + NADPH  (peroxisome)
   Genes: DHRS4 or CBR1 or CBR3
   Evidence: PMID 9862787, 8847485

145. MAR01251, EC 6.2.1.3
   20-COOH-LTB4 + ATP + CoA → 20-CoA-20-oxo-LTB4 + AMP + PPi  (peroxisome)
   Genes: ACSL4 or ACSBG1 or ACSL3 or ACSBG2 or SLC27A2 or ACSL1 or ACSL6 or ACSL5
   Evidence: PMID 9784915

146. MAR01254, EC 1.3.3.6
   20-CoA-20-oxo-LTB4 + O2 → (18E)-20-oxo-20-CoA-LTB4 + H2O2  (peroxisome)
   Genes: ACOX3 or ACOX1
   Evidence: PMID 12054595

147. MAR01256, EC 4.2.1.17
   (18E)-20-oxo-20-CoA-LTB4 + H2O → 20-CoA-20-oxo-18r-hydroxy-LTB4  (peroxisome)
   Genes: HADHA and EHHADH and ECI1 and ECI2
   Evidence: PMID 12054595

148. MAR01258, EC 1.1.1.35, 1.1.1.211
   20-CoA-20-oxo-18r-hydroxy-LTB4 + NAD+ → 18,20-dioxo-20-CoA-LTB4 + H+ + NADH  (peroxisome)
   Genes: ACAA1 and EHHADH and HSD17B4
   Evidence: PMID 12054595

149. MAR01260, EC 2.3.1.16
   18,20-dioxo-20-CoA-LTB4 + CoA → 18-CoA-18-oxo-dinor-LTB4 + acetyl-CoA  (peroxisome)
   Genes: ACAA1 and MYO5B
   Evidence: PMID 12054595

150. MAR01262, EC 3.1.2.2
   18-CoA-18-oxo-dinor-LTB4 + H2O → CoA + H+ + omega-carboxy-trinor-LTB4  (peroxisome)
   Genes: ACOT7 or ACOT2 or BAAT or ACOT4 or ACOT1 or ACOT6
   Evidence: PMID 11673457

151. MAR01250, EC 6.2.1.3
   20-COOH-LTB4 + ATP + CoA → 20-CoA-20-oxo-LTB4 + AMP + PPi  (endoplasmic reticulum)
   Genes: ACSL4 or ACSBG1 or ACSL3 or ACSBG2 or SLC27A2 or ACSL1 or ACSL6 or ACSL5
   Evidence: PMID 9784915

152. MAR01265, EC 6.2.1.3
   10,11-dihydro-LTB4 + ATP + CoA → 10,11-dihydro-LTB4-CoA + AMP + PPi  (endoplasmic reticulum)
   Genes: ACSL4 or ACSBG1 or ACSL3 or ACSBG2 or SLC27A2 or ACSL1 or ACSL6 or ACSL5
   Evidence: PMID 9784915

153. (7E,9E,11Z,14Z)-(5S,6R)-6-(cystein-S-yl)-5-hydroxyicosa-7,9,11,14-tetraenoate,NADPH:oxygen oxidoreductase (20-hydroxylating), EC 1.14.13.34
   H+ + leukotriene E4 + NADPH + O2 → 20-hydroxy-LTE4 + H2O + NADP+  (peroxisome)
   Evidence: PMID 12054595

154. MAR01288, EC 1.1.1.1
   20-hydroxy-LTE4 + NAD+ → 20-oxo-LTE4 + H+ + NADH  (peroxisome)
   Genes: ADHFE1 or ADH6 or ADH1A or ADH7 or ADH1B or ADH5 or ADH4 or ADH1C
   Evidence: PMID 12054595

155. MAR01289, EC 1.2.1.3
   20-oxo-LTE4 + H2O + NAD+ → 20-COOH-LTE4 + 2 H+ + NADH  (peroxisome)
   Genes: ALDH3A2 or ALDH2 or ALDH1B1 or ALDH9A1 or ALDH7A1
   Evidence: PMID 12054595

156. MAR01290, EC 6.2.1.3
   20-COOH-LTE4 + ATP + CoA → 20-COOH-LTE4-CoA + AMP + PPi  (peroxisome)
   Genes: ACSL4 or ACSBG1 or ACSL3 or ACSBG2 or SLC27A2 or ACSL1 or ACSL6 or ACSL5
   Evidence: PMID 9784915

157. MAR01291, EC 1.3.3.6
   20-COOH-LTE4-CoA + O2 → (18E)-20-oxo-20-CoA-LTE4 + H2O2  (peroxisome)
   Genes: ACOX3 or ACOX1
   Evidence: PMID 12054595

158. MAR01292, EC 4.2.1.17
   (18E)-20-oxo-20-CoA-LTE4 + H2O → 18(R)-hydroxy-20-oxo-20-CoA-LTE4  (peroxisome)
   Genes: HADHA and EHHADH and ECI1 and ECI2
   Evidence: PMID 12054595

159. MAR01293, EC 1.1.1.35, 1.1.1.211
   18(R)-hydroxy-20-oxo-20-CoA-LTE4 + NAD+ → 20-COOH-18-oxo-LTE4-CoA + H+ + NADH  (peroxisome)
   Genes: ACAA1 and EHHADH and HSD17B4
   Evidence: PMID 12054595, 12054595

160. MAR01294, EC 2.3.1.16
   20-COOH-18-oxo-LTE4-CoA + CoA → acetyl-CoA + omega-COOH-dinor-LTE4-CoA  (peroxisome)
   Genes: ACAA1 and MYO5B
   Evidence: PMID 12054595

161. MAR01295, EC 3.1.2.2
   18-COOH-LTE4 + CoA + H+ ⇌ H2O + omega-COOH-dinor-LTE4-CoA  (peroxisome)
   Genes: ACOT7 or ACOT2 or BAAT or ACOT4 or ACOT1 or ACOT6
   Evidence: PMID 11673457

162. MAR01296, EC 1.3.3.6
   O2 + omega-COOH-dinor-LTE4-CoA → 18-COOH-(16E)-dinor-LTE5-CoA + H2O2  (peroxisome)
   Genes: ACAA1 or ACOX3 or ACOX1 or ACOX2
   Evidence: PMID 12054595

163. MAR01297, EC 1.3.1.34
   18-COOH-(15E)-dinor-LTE4-CoA + NADP+ ⇌ 18-COOH-(16E)-dinor-LTE5-CoA + H+ + NADPH  (peroxisome)
   Genes: DECR1 or DECR2
   Evidence: PMID 12054595

164. MAR01298, EC 5.3.3.8
   16e-18-oxo-18-CoA-dinor-LTE4 ⇌ 18-COOH-(15E)-dinor-LTE4-CoA  (peroxisome)
   Genes: HADHA and EHHADH and ECI1 and ECI2
   Evidence: PMID 12054595

165. MAR01299, EC 4.2.1.17
   16e-18-oxo-18-CoA-dinor-LTE4 + H2O → 16(S)-hydroxy-18-oxo-18-CoA-LTE4  (peroxisome)
   Genes: HADHA and EHHADH and ECI1 and ECI2
   Evidence: PMID 12054595

166. MAR01300, EC 1.1.1.35, 1.1.1.211
   16(S)-hydroxy-18-oxo-18-CoA-LTE4 + NAD+ → 16,18-oxo-18-CoA-dinor-LTE4 + H+ + NADH  (peroxisome)
   Genes: ACAA1 and EHHADH and HSD17B4
   Evidence: PMID 12054595, 12054595

167. MAR01301, EC 2.3.1.16
   16e-18-oxo-18-CoA-dinor-LTE4 + CoA + H2O → acetyl-CoA + 5 H+ + omega-COOH-tetranor-LTE3-CoA  (peroxisome)
   Genes: ACAA1 and MYO5B

168. MAR01302, EC 3.1.2.27, 2.3.1.65
   H+ + H2O + omega-COOH-tetranor-LTE3-CoA → CoA + omega-COOH-tetranor-LTE3  (peroxisome)
   Genes: ACOT8 or BAAT

169. MAR01303, EC 1.3.3.6
   3 H+ + O2 + omega-COOH-tetranor-LTE3-CoA → (13E)-tetranor-16-oxo-16-CoA-LTE4 + H2O2  (peroxisome)
   Genes: ACOX3 or ACOX1

170. MAR01304, EC 3.1.2.2
   (13E)-tetranor-16-oxo-16-CoA-LTE4 + H2O → (13E)-tetranor-16-carboxy-LTE4 + CoA + H+  (peroxisome)
   Genes: ACOT7 or ACOT2 or BAAT or ACOT4 or ACOT1 or ACOT6
   Evidence: PMID 11673457